Reactions with no subsystem in Phocaeicola vulgatus (part 1 of 2)
Subsystem of 821.0 (lanl/friendlyNets), a genome-scale metabolic model of Phocaeicola vulgatus. It holds 232 reactions and 215 genes.

1. palmitoyl-lipoteichoic acid synthesis (n=24), linked, glucose substituted (rxn10298_c0), EC 2.4.1.52
   24 UDP-glucose + Palmitoyllipoteichoic acid (n=24), linked, unsubstituted <-> 24 UDP + Palmitoyllipoteichoic acid (n=24), linked, glucose substituted  (cytosol)
   Genes: QQY40138.1

2. FACOAL160(ISO) (rxn05250_c0), EC 6.2.1.3
   fa6 + ATP + CoA -> AMP + fa6coa + PPi  (cytosol)
   Genes: QQY39267.1 or QQY39923.1 or QQY40232.1 or QQY37199.1 or QQY40470.1

3. [Acyl-carrier-protein] acetyltransferase (rxn05457_c0)
   Myristoyl-ACP + CoA <-> Myristoyl-CoA + ACP  (cytosol)
   Genes: QQY40122.1

4. stearyl-ACP:[acyl-carrier-protein] transferase (rxn05459_c0), EC 2.3.1.3
   Octodecanoyl-ACP + CoA + H+ <-> strcoa + ACP  (cytosol)
   Genes: QQY40122.1 or QQY37641.1

5. acyl-[acyl-carrier-protein] synthetase  (n-C16:1) (rxn08017_c0), EC 6.2.1.20
   hexadecenoate + ATP + ACP -> Hexadecenoyl-ACP + PPi + AMP + 2 H+  (cytosol)
   Genes: QQY38837.1 or QQY38867.1 or QQY38831.1

6. laurate-[acyl-carrier-protein] ligase (rxn08020_c0), EC 6.2.1.20
   ATP + ddca + ACP -> PPi + AMP + H+ + Dodecanoyl-ACP  (cytosol)
   Genes: QQY38837.1 or QQY38867.1 or QQY38831.1

7. glycerol-3-phosphate acyltransferase (C12:0) (rxn08546_c0), EC 2.3.1.15
   Glycerol-3-phosphate + Dodecanoyl-ACP -> 1-dodecanoyl-sn-glycerol 3-phosphate + ACP  (cytosol)
   Genes: QQY38837.1 or QQY38867.1 or QQY38831.1

8. acyl-[acyl-carrier-protein] synthetase  (n-C14:1) (rxn08015_c0), EC 6.2.1.20
   tetradecenoate + ATP + ACP -> PPi + AMP + 2 H+ + Tetradecenoyl-ACP  (cytosol)
   Genes: QQY38837.1 or QQY38867.1 or QQY38831.1

9. glycerol-3-phosphate acyltransferase (C14:1) (rxn08548_c0), EC 2.3.1.15
   Tetradecenoyl-ACP + 2 H+ + Glycerol-3-phosphate -> 1-tetradec-7-enoyl-sn-glycerol 3-phosphate + ACP  (cytosol)
   Genes: QQY38837.1 or QQY38867.1 or QQY38831.1

10. biomass (bio1)
   0.00280616 Heme + 0.0250106 Peptidoglycan polymer (n subunits) + 0.00280616 Siroheme + 0.0311453 Phosphatidylglycerol dioctadecanoyl + 0.0250106 core oligosaccharide lipid A + 0.00280616 Ca2+ + 0.0311453 Stearoylcardiolipin (B. subtilis) + 0.00280616 Calomide + 0.00280616 Tetrahydrofolate + 0.00280616 Ubiquinone-8 + 0.00280616 Fe2+ + 0.00280616 Menaquinone 8 + 0.00280616 Riboflavin + 0.00280616 NAD + 40.1102 ATP + 0.219088 L-Glutamate + 0.0908319 UTP + 0.00280616 FMN + 0.00280616 Spermidine + 0.00280616 CoA + 0.0311453 phosphatidylethanolamine dioctadecanoyl + 0.00280616 Sulfate + 0.427934 L-Alanine + DNA replication + 0.00280616 Mn2+ + 0.00280616 Zn2+ + 0.211073 L-Threonine + 0.00280616 10-Formyltetrahydrofolate + 0.00280616 Pyridoxal phosphate + 0.00280616 BIOT + 0.00280616 ACP + 0.246697 L-Arginine + 0.00280616 S-Adenosyl-L-methionine + 0.0157642 TTP + Protein biosynthesis + 0.135407 GTP + 0.375389 L-Leucine + 0.00280616 GSH + 0.00280616 Co2+ + 0.00280616 Cu2+ + 0.200831 L-Aspartate + 0.184355 L-Proline + 0.0841036 CTP + 0.00280616 2-Demethylmenaquinone 8 + 0.241799 L-Isoleucine + 0.219088 L-Glutamine + 0.00280616 NADP + 0.00280616 5-Methyltetrahydrofolate + 0.50987 Glycine + 0.154519 L-Phenylalanine + RNA transcription + 0.00280616 Putrescine + 0.0162769 dCTP + 0.200831 L-Asparagine + 0.127801 L-Methionine + 0.00280616 UDP-N-acetylglucosamine + 0.0157642 dATP + 0.00280616 Cl- + 0.352233 L-Valine + 0.0250106 Bactoprenyl diphosphate + 0.120677 L-Tyrosine + 0.0472019 L-Tryptophan + 0.0162769 dGTP + 0.00280616 fe3 + 0.0761465 L-Cysteine + 0.00280616 TPP + 0.0792636 L-Histidine + 35.5403 H2O + 0.00280616 FAD + 0.179456 L-Serine + 0.00280616 K+ + 0.285438 L-Lysine + 0.00280616 Mg -> 0.00280616 apo-ACP + Biomass + 0.0250106 Peptidoglycan polymer (n-1 subunits) + 40 ADP + 40 H+ + 0.4846 PPi + 39.9972 Phosphate + 0.00280616 Dimethylbenzimidazole + 0.00280616 Cobinamide  (cytosol)

11. Peptidoglycan subunit synthesis (rxn10199_c0)
   Undecaprenyl-diphospho-N-acetylmuramoyl--N-acetylglucosamine-L-ala-D-glu-meso-2-6-diaminopimeloyl-D-ala-D-ala + Peptidoglycan polymer (n-1 subunits) -> Bactoprenyl diphosphate + Peptidoglycan polymer (n subunits)  (cytosol)

12. DNA replication (rxn13783_c0)
   -> DNA replication  (cytosol)
   Genes: QQY36837.1 or (QQY39125.1 and QQY39931.1 and (QQY37353.1 or QQY40019.1) and QQY38251.1 and QQY39178.1 and QQY39254.1 and QQY36949.1 and QQY36959.1 and QQY37323.1 and QQY38303.1 and QQY37934.1) or QQY39532.1

13. aminopeptidase (rxn12637_c0), EC 3.4.13.18
   gly-asp-L + H2O <-> Glycine + L-Aspartate  (cytosol)
   Genes: QQY39759.1 or QQY40375.1 or QQY39759.1 or QQY36982.1 or QQY38628.1

14. Gly-Phe aminopeptidase (rxn12846_c0), EC 3.4.11.2
   Gly-Phe + H2O <-> L-Phenylalanine + Glycine  (cytosol)
   Genes: QQY39759.1 or QQY40375.1 or QQY39759.1 or QQY36982.1 or QQY38628.1

15. aminopeptidase (rxn12641_c0), EC 3.4.13.18
   L-alanylglycine + H2O <-> L-Alanine + Glycine  (cytosol)
   Genes: QQY39759.1 or QQY40375.1 or QQY39759.1 or QQY36982.1 or QQY38628.1

16. Gly-Try aminopeptidase (rxn12847_c0), EC 3.4.11.2
   Gly-Tyr + H2O <-> L-Tyrosine + Glycine  (cytosol)
   Genes: QQY39759.1 or QQY40375.1 or QQY39759.1 or QQY36982.1 or QQY38628.1

17. aminopeptidase (rxn12646_c0), EC 3.4.13.18
   Gly-Gln + H2O <-> Glycine + L-Glutamine  (cytosol)
   Genes: QQY39759.1 or QQY40375.1 or QQY39759.1 or QQY36982.1 or QQY38628.1

18. Gly-Cys aminopeptidase (rxn12844_c0), EC 3.4.11.2
   Gly-Cys + H2O <-> Glycine + L-Cysteine  (cytosol)
   Genes: QQY39759.1 or QQY40375.1 or QQY39759.1 or QQY36982.1 or QQY38628.1

19. methionyl aminopeptidase (rxn12634_c0)
   gly-glu-L + H2O <-> L-Glutamate + Glycine  (cytosol)
   Genes: QQY39759.1 or QQY40375.1 or QQY39759.1 or QQY36982.1 or QQY38628.1

20. 10-Formyltetrahydrofolate:L-glutamate ligase (ADP-forming) (rxn01210_c0), EC 6.3.2.12, 6.3.2.17
   10-Formyltetrahydrofolate + ATP + L-Glutamate -> 10-Formyl-THF-L-glutamate + ADP + Phosphate + H+  (cytosol)
   Genes: QQY37859.1 and QQY37859.1

21. methionyl aminopeptidase (rxn12640_c0)
   ala-L-glu-L + H2O <-> L-Glutamate + L-Alanine  (cytosol)
   Genes: QQY39759.1 or QQY40375.1 or QQY39759.1 or QQY36982.1 or QQY38628.1

22. methionyl aminopeptidase (rxn12644_c0)
   ala-L-Thr-L + H2O <-> L-Threonine + L-Alanine  (cytosol)
   Genes: QQY39759.1 or QQY40375.1 or QQY39759.1 or QQY36982.1 or QQY38628.1

23. aminopeptidase (rxn12639_c0), EC 3.4.13.18
   Ala-Gln + H2O <-> L-Alanine + L-Glutamine  (cytosol)
   Genes: QQY39759.1 or QQY40375.1 or QQY39759.1 or QQY36982.1 or QQY38628.1

24. aminopeptidase (rxn12633_c0), EC 3.4.13.18
   ala-L-asp-L + H2O <-> L-Alanine + L-Aspartate  (cytosol)
   Genes: QQY39759.1 or QQY40375.1 or QQY39759.1 or QQY36982.1 or QQY38628.1

25. aminopeptidase (rxn12642_c0), EC 3.4.13.18
   Ala-His + H2O <-> L-Alanine + L-Histidine  (cytosol)
   Genes: QQY39759.1 or QQY40375.1 or QQY39759.1 or QQY36982.1 or QQY38628.1

26. methionyl aminopeptidase (rxn12636_c0)
   met-L-ala-L + H2O + H+ <-> L-Alanine + L-Methionine  (cytosol)
   Genes: QQY39759.1 or QQY40375.1 or QQY39759.1 or QQY36982.1 or QQY38628.1

27. UDP-N-acetylmuramate-alanine ligase (rxn11251_c0)
   ATP + L-Alanine + UDP-MurNAc -> H2O + ADP + Phosphate + UDP-N-acetylmuramoyl-L-alanine  (cytosol)

28. L-methionine:thioredoxin-disulfide S-oxidoreductase [L-methionine (R)-S-oxide-forming] (rxn07439_c0), EC 1.8.4.14
   H2O + L-Methionine + trdox <-> L-Methionine (R)-S-oxide + trdrd  (cytosol)
   Genes: QQY36654.1

29. O3-acetyl-L-serine:thiosulfate 2-amino-2-carboxyethyltransferase (reducing, L-cysteine-forming) (rxn05733_c0), EC 2.5.1.47, 2.5.1.49
   H2S2O3 + O-Acetyl-L-serine + trdrd -> Acetate + Sulfite + H+ + L-Cysteine + trdox  (cytosol)
   Genes: QQY39578.1

30. hydrogen peroxide reductase (thioredoxin) (rxn09296_c0), EC 1.11.1.-
   H2O2 + trdrd -> 2 H2O + trdox  (cytosol)
   Genes: QQY37809.1

31. aminopeptidase (rxn12635_c0), EC 3.4.13.18
   Gly-Met + H2O <-> Glycine + L-Methionine  (cytosol)
   Genes: QQY39759.1 or QQY40375.1 or QQY39759.1 or QQY36982.1 or QQY38628.1

32. Gly-Leu aminopeptidase (rxn12845_c0), EC 3.4.11.2
   Gly-Leu + H2O <-> Glycine + L-Leucine  (cytosol)
   Genes: QQY39759.1 or QQY40375.1 or QQY39759.1 or QQY36982.1 or QQY38628.1

33. methionyl aminopeptidase (rxn12645_c0)
   gly-asn-L + H2O <-> Glycine + L-Asparagine  (cytosol)
   Genes: QQY39759.1 or QQY40375.1 or QQY39759.1 or QQY36982.1 or QQY38628.1

34. Sulfate adenyltransferase (rxn09240_c0)
   GTP + Sulfate + H2O + ATP -> GDP + APS + Phosphate + PPi + H+  (cytosol)
   Genes: QQY40400.1 and QQY39567.1

35. O-Succinylbenzoyl-CoA 1,4-dihydroxy-2-naphthoate-lyase (rxn02898_c0), EC 4.1.3.36
   Succinylbenzoyl-CoA -> CoA + 1-4-Dihydroxy-2-naphthoate  (cytosol)
   Genes: QQY37769.1

36. 1-tetradecanoyl-sn-glycerol 3-phosphate O-acyltransferase (n-C14:0) (rxn08084_c0), EC 2.3.1.51
   1-tetradecanoyl-sn-glycerol 3-phosphate + H+ + Myristoyl-ACP -> 1,2-ditetradecanoyl-sn-glycerol 3-phosphate + ACP  (cytosol)
   Genes: QQY37929.1

37. CDP-diacylglycerol synthetase (n-C14:0) (rxn08307_c0), EC 2.7.7.41
   CTP + 1,2-ditetradecanoyl-sn-glycerol 3-phosphate -> PPi + H+ + CDP-1,2-ditetradecanoylglycerol  (cytosol)
   Genes: QQY38219.1

38. Phosphatidylserine syntase (n-C14:0) (rxn09206_c0), EC 2.7.8.8
   CDP-1,2-ditetradecanoylglycerol + L-Serine -> phosphatidylserine ditetradecanoyl + CMP + 2 H+  (cytosol)
   Genes: QQY38253.1

39. Phosphatidylserine decarboxylase (n-C14:0) (rxn09198_c0), EC 4.1.1.65
   2 H+ + phosphatidylserine ditetradecanoyl -> phosphatidylethanolamine ditetradecanoyl + CO2  (cytosol)
   Genes: QQY38252.1

40. Lactose galactohydrolase (rxn00816_c0), EC 3.2.1.108, 3.2.1.23
   LACT + H2O <-> Galactose + D-Glucose  (cytosol)
   Genes: QQY39582.1 or QQY39466.1 or QQY38324.1 or QQY37957.1 or QQY38960.1 or QQY40254.1 or QQY39504.1 or QQY40358.1 or QQY39768.1 or QQY37516.1 or QQY37522.1 or QQY39664.1 or QQY38323.1 or QQY39985.1 or QQY39766.1 or QQY39401.1 or QQY37310.1 or QQY39584.1 or QQY39154.1 or QQY39781.1 or QQY38007.1 or QQY38344.1 or QQY37515.1 or QQY38014.1

41. D-glucose aldose-ketose-isomerase (rxn00223_c0), EC 5.3.1.5
   D-Glucose <-> D-Fructose  (cytosol)
   Genes: QQY40155.1

42. ATP:D-fructose 6-phosphotransferase (rxn00547_c0), EC 2.7.1.1, 2.7.1.4
   D-Fructose + ATP -> ADP + H+ + D-fructose-6-phosphate  (cytosol)
   Genes: QQY38454.1 or QQY39068.1

43. D-mannose-6-phosphate aldose-ketose-isomerase (rxn00559_c0), EC 5.3.1.8
   D-mannose-6-phosphate <-> D-fructose-6-phosphate  (cytosol)
   Genes: QQY38422.1

44. D-glucose-6-phosphate aldose-ketose-isomerase (rxn00558_c0), EC 5.3.1.9
   D-glucose-6-phosphate <-> D-fructose-6-phosphate  (cytosol)
   Genes: QQY40010.1

45. Amylomaltase (maltohexaose) (rxn08129_c0), EC 2.4.1.25
   Maltose + Maltohexaose <-> Maltoheptaose + D-Glucose  (cytosol)
   Genes: QQY39177.1

46. diacylglycerol kinase (n-C14:1) (rxn08296_c0), EC 2.7.1.107
   1,2-Diacyl-sn-glycerol ditetradec-7-enoyl + ATP -> 1,2-ditetradec-7-enoyl-sn-glycerol 3-phosphate + ADP  (cytosol)
   Genes: QQY37453.1

47. CDP-diacylglycerol synthetase (n-C14:1) (rxn08308_c0), EC 2.7.7.41
   CTP + 1,2-ditetradec-7-enoyl-sn-glycerol 3-phosphate -> CDP-1,2-ditetradec-7-enoylglycerol + PPi + H+  (cytosol)
   Genes: QQY38219.1

48. Phosphatidylserine syntase (n-C14:1) (rxn09207_c0), EC 2.7.8.8
   L-Serine + CDP-1,2-ditetradec-7-enoylglycerol -> CMP + 2 H+ + phosphatidylserine ditetradec-7-enoyl  (cytosol)
   Genes: QQY38253.1

49. Phosphatidylserine decarboxylase (n-C14:1) (rxn09199_c0), EC 4.1.1.65
   phosphatidylserine ditetradec-7-enoyl + 2 H+ -> phosphatidylethanolamine ditetradec-7-enoyl + CO2  (cytosol)
   Genes: QQY38252.1

50. anteisoheptadecanoyl-Diacylglycerol kinase (rxn10254_c0), EC 2.7.1.107
   1,2-Dianteisoheptadecanoyl-sn-glycerol + ATP <-> 1,2-dianteisoheptadecanoyl-sn-glycerol 3-phosphate + ADP  (cytosol)
   Genes: QQY37453.1

51. anteisoheptadecanoyl-phosphatidate cytidylyltransferase (rxn10221_c0), EC 2.7.7.41
   CTP + 1,2-dianteisoheptadecanoyl-sn-glycerol 3-phosphate -> PPi + H+ + CDP-1,2-dianteisoheptadecanoylglycerol  (cytosol)
   Genes: QQY38219.1

52. anteisoheptadecanoyl-CDPdiacylglycerol-serine O-phosphatidyltransferase (rxn10227_c0), EC 2.7.8.8
   CDP-1,2-dianteisoheptadecanoylglycerol + L-Serine -> Dianteisoheptadecanoylphosphatidylserine + CMP + 2 H+  (cytosol)
   Genes: QQY38253.1

53. anteisoheptadecanoyl-phosphatidylserine decarboxylase (rxn10233_c0), EC 4.1.1.65
   2 H+ + Dianteisoheptadecanoylphosphatidylserine -> Dianteisoheptadecanoylphosphatidylethanolamine + CO2  (cytosol)
   Genes: QQY38252.1

54. 6-methyl-trans-oct-2-enoyl-ACP:NAD+ oxidoreductase (A-specific) (rxn05434_c0), EC 1.3.1.0
   6-methyl-trans-oct-2-enoyl-ACP + NADH + H+ -> 6-methyl-octanoyl-ACP + NAD  (cytosol)
   Genes: QQY38156.1

55. 5-methyl-3-hydroxy-hexanoyl-ACP hydro-lyase (rxn05386_c0), EC 4.2.1.0
   5-methyl-3-hydroxy-hexanoyl-ACP <-> 5-methyl-trans-hex-2-enoyl-ACP + H2O  (cytosol)
   Genes: QQY39837.1

56. 5-methyl-trans-hex-2-enoyl-ACP:NAD+ oxidoreductase (A-specific) (rxn05439_c0), EC 1.3.1.0
   NADH + H+ + 5-methyl-trans-hex-2-enoyl-ACP -> 5-methyl-hexanoyl-ACP + NAD  (cytosol)
   Genes: QQY38156.1

57. Glycerophosphodiester phosphodiesterase (Glycerophosphoglycerol) (rxn08669_c0), EC 3.1.4.46
   Glycerophosphoglycerol + H2O -> Glycerol-3-phosphate + Glycerol + H+  (cytosol)
   Genes: QQY38413.1

58. Glycerophosphodiester phosphodiesterase (Glycerophosphoserine) (rxn08668_c0), EC 3.1.4.46
   Glycerophosphoserine + H2O <-> L-Serine + H+ + Glycerol-3-phosphate  (cytosol)
   Genes: QQY38413.1

59. isohexadecanoyl-CDPdiacylglycerol-serine O-phosphatidyltransferase (rxn10231_c0), EC 2.7.8.8
   CDP-1,2-diisohexadecanoylglycerol + L-Serine -> Diisohexadecanoylphosphatidylserine + CMP + 2 H+  (cytosol)
   Genes: QQY38253.1

60. isohexadecanoyl-phosphatidylserine decarboxylase (rxn10237_c0), EC 4.1.1.65
   2 H+ + Diisohexadecanoylphosphatidylserine -> Diisohexadecanoylphosphatidylethanolamine + CO2  (cytosol)
   Genes: QQY38252.1

61. isotetradecanoyl-CDPdiacylglycerol-serine O-phosphatidyltransferase (rxn10228_c0), EC 2.7.8.8
   CDP-1,2-diisotetradecanoylglycerol + L-Serine -> Diisotetradecanoylphosphatidylserine + CMP + 2 H+  (cytosol)
   Genes: QQY38253.1

62. isotetradecanoyl-phosphatidylserine decarboxylase (rxn10234_c0), EC 4.1.1.65
   2 H+ + Diisotetradecanoylphosphatidylserine -> Diisotetradecanoylphosphatidylethanolamine + CO2  (cytosol)
   Genes: QQY38252.1

63. Phosphatidylserine syntase (n-C16:1) (rxn09209_c0), EC 2.7.8.8
   CDP-1,2-dihexadec-9-enoylglycerol + L-Serine -> phosphatidylserine dihexadec-9-enoyl + CMP + 2 H+  (cytosol)
   Genes: QQY38253.1

64. Phosphatidylserine decarboxylase (n-C16:1) (rxn09201_c0), EC 4.1.1.65
   2 H+ + phosphatidylserine dihexadec-9-enoyl -> phosphatidylethanolamine dihexadec-9enoyl + CO2  (cytosol)
   Genes: QQY38252.1

65. anteisopentadecanoyl-CDPdiacylglycerol-serine O-phosphatidyltransferase (rxn10230_c0), EC 2.7.8.8
   CDP-1,2-dianteisopentadecanoylglycerol + L-Serine -> Dianteisopentadecanoylphosphatidylserine + CMP + 2 H+  (cytosol)
   Genes: QQY38253.1

66. anteisopentadecanoyl-phosphatidylserine decarboxylase (rxn10236_c0), EC 4.1.1.65
   2 H+ + Dianteisopentadecanoylphosphatidylserine -> Dianteisopentadecanoylphosphatidylethanolamine + CO2  (cytosol)
   Genes: QQY38252.1

67. Phosphatidylserine syntase (n-C18:0) (rxn09210_c0), EC 2.7.8.8
   L-Serine + CDP-1,2-dioctadecanoylglycerol -> CMP + 2 H+ + phosphatidylserine dioctadecanoyl  (cytosol)
   Genes: QQY38253.1

68. Phosphatidylserine decarboxylase (n-C18:0) (rxn09202_c0), EC 4.1.1.65
   phosphatidylserine dioctadecanoyl + 2 H+ -> phosphatidylethanolamine dioctadecanoyl + CO2  (cytosol)
   Genes: QQY38252.1

69. Phosphatidylserine syntase (n-C12:0) (rxn09205_c0), EC 2.7.8.8
   L-Serine + CDP-1,2-didodecanoylglycerol -> CMP + 2 H+ + phosphatidylserine didodecanoyl  (cytosol)
   Genes: QQY38253.1

70. Phosphatidylserine decarboxylase (n-C12:0) (rxn09197_c0), EC 4.1.1.65
   phosphatidylserine didodecanoyl + 2 H+ -> phosphatidylethanolamine didodecanoyl + CO2  (cytosol)
   Genes: QQY38252.1

71. isopentadecanoyl-CDPdiacylglycerol-serine O-phosphatidyltransferase (rxn10229_c0), EC 2.7.8.8
   CDP-1,2-diisopentadecanoylglycerol + L-Serine -> CMP + 2 H+ + Diisopentadecanoylphosphatidylserine  (cytosol)
   Genes: QQY38253.1

72. isopentadecanoyl-phosphatidylserine decarboxylase (rxn10235_c0), EC 4.1.1.65
   Diisopentadecanoylphosphatidylserine + 2 H+ -> Diisopentadecanoylphosphatidylethanolamine + CO2  (cytosol)
   Genes: QQY38252.1

73. isoheptadecanoyl-CDPdiacylglycerol-serine O-phosphatidyltransferase (rxn10226_c0), EC 2.7.8.8
   CDP-1,2-diisoheptadecanoylglycerol + L-Serine -> Diisoheptadecanoylphosphatidylserine + CMP + 2 H+  (cytosol)
   Genes: QQY38253.1

74. isoheptadecanoyl-phosphatidylserine decarboxylase (rxn10232_c0), EC 4.1.1.65
   2 H+ + Diisoheptadecanoylphosphatidylserine -> Diisoheptadecanoylphosphatidylethanolamine + CO2  (cytosol)
   Genes: QQY38252.1

75. Phosphatidylserine syntase (n-C18:1) (rxn09211_c0), EC 2.7.8.8
   L-Serine + CDP-1,2-dioctadec-11-enoylglycerol -> phosphatidylserine dioctadec-11-enoyl + CMP + 2 H+  (cytosol)
   Genes: QQY38253.1

76. Phosphatidylserine decarboxylase (n-C18:1) (rxn09203_c0), EC 4.1.1.65
   2 H+ + phosphatidylserine dioctadec-11-enoyl -> phosphatidylethanolamine dioctadec-11-enoyl + CO2  (cytosol)
   Genes: QQY38252.1

77. Phosphatidylserine syntase (n-C16:0) (rxn09208_c0), EC 2.7.8.8
   L-Serine + CDP-1,2-dihexadecanoylglycerol -> CMP + 2 H+ + phosphatidylserine dihexadecanoyl  (cytosol)
   Genes: QQY38253.1

78. Phosphatidylserine decarboxylase (n-C16:0) (rxn09200_c0), EC 4.1.1.65
   phosphatidylserine dihexadecanoyl + 2 H+ -> phosphatidylethanolamine dihexadecanoyl + CO2  (cytosol)
   Genes: QQY38252.1

79. glycerol-3-phosphate acyltransferase (C16:0) (rxn08549_c0), EC 2.3.1.15
   Palmitoyl-ACP + 2 H+ + Glycerol-3-phosphate -> 1-hexadecanoyl-sn-glycerol 3-phosphate + ACP  (cytosol)
   Genes: QQY38837.1 or QQY38867.1 or QQY38831.1

80. Phosphatidylglycerol synthase (n-C18:0) (rxn09113_c0), EC 2.7.8.5
   Glycerol-3-phosphate + CDP-1,2-dioctadecanoylglycerol -> CMP + Phosphatidylglycerophosphate dioctadecanoyl  (cytosol)

81. phosphatidylglycerol phosphate phosphatase (n-C18:0) (rxn09106_c0), EC 3.1.3.27
   Phosphatidylglycerophosphate dioctadecanoyl + H2O -> Phosphate + H+ + Phosphatidylglycerol dioctadecanoyl  (cytosol)

82. stearoyl-cardiolipin synthase (rxn10336_c0)
   2 Phosphatidylglycerol dioctadecanoyl -> Glycerol + Stearoylcardiolipin (B. subtilis)  (cytosol)

83. NADH dehydrogenase (menaquinone-8 & 0 protons) (rxn08971_c0), EC 1.6.5.3
   Menaquinone 8 + NADH + H+ -> Menaquinol 8 + NAD  (cytosol)
   Genes: QQY37764.1

84. 7-methyl-3-hydroxy-octanoyl-ACP hydro-lyase (rxn05390_c0), EC 4.2.1.0
   7-methyl-3-hydroxy-octanoyl-ACP <-> H2O + 7-methyl-trans-oct-2-enoyl-ACP  (cytosol)
   Genes: QQY39837.1

85. 7-methyl-trans-oct-2-enoyl-ACP:NAD+ oxidoreductase (A-specific) (rxn05440_c0), EC 1.3.1.0
   NADH + 7-methyl-trans-oct-2-enoyl-ACP + H+ -> NAD + 7-methyl-octanoyl-ACP  (cytosol)
   Genes: QQY38156.1

86. 12-methyl-trans-tetra-dec-2-enoyl-ACP:NAD+ oxidoreductase (A-specific) (rxn05437_c0), EC 1.3.1.0
   12-methyl-trans-tetra-dec-2-enoyl-ACP + NADH + H+ -> 12-methyl-tetra-decanoyl-ACP + NAD  (cytosol)
   Genes: QQY38156.1

87. ATP:L-selenomethione S-adenosyltransferase (rxn03264_c0), EC 2.5.1.6
   Selenomethionine + H2O + ATP -> Se-Adenosylselenomethionine + Phosphate + PPi + H+  (cytosol)
   Genes: QQY38989.1

88. NAD kinase (dTTP) (rxn10060_c0), EC 2.7.1.23
   TTP + NAD -> dTDP + NADP + H+  (cytosol)
   Genes: QQY40391.1

89. palmitoyl-lipoteichoic acid synthesis (n=24), linked, N-acetylglucosamine substituted (rxn10307_c0), EC 2.7.8.-
   24 UDP-N-acetylglucosamine + Palmitoyllipoteichoic acid (n=24), linked, unsubstituted <-> Palmitoyllipoteichoic acid (n=24), linked, N-acetyl-D-glucosamine + 24 UDP  (cytosol)
   Genes: QQY38393.1

90. methionyl aminopeptidase (rxn12638_c0)
   gly-pro-L + H2O -> L-Proline + Glycine  (cytosol)
   Genes: QQY39759.1 or QQY40375.1 or QQY39759.1 or QQY36982.1 or QQY38628.1

91. proline oxidase (rxn13741_c0), EC 1.5.1.2
   L-Proline + Ubiquinone-8 -> H+ + 1-Pyrroline-5-carboxylate + Ubiquinol-8  (cytosol)
   Genes: QQY36694.1

92. FACOAL150(anteiso) (rxn05248_c0), EC 6.2.1.3
   fa4 + ATP + CoA -> fa4coa + PPi + AMP  (cytosol)
   Genes: QQY39267.1 or QQY39923.1 or QQY40232.1 or QQY37199.1 or QQY40470.1

93. UDP-N-acetyl-D-mannosaminuronic acid transferase (rxn08045_c0)
   UDP-N-acetyl-D-mannosaminouronate + Undecaprenyl diphospho N-acetyl-glucosamine <-> Undecaprenyl-diphospho-N-acetylglucosamine-N-acetylmannosaminuronate + UDP  (cytosol)
   Genes: QQY39325.1

94. isopentadecanoyl-Diacylglycerol kinase (rxn10256_c0), EC 2.7.1.107
   1,2-Diisopentadecanoyl-sn-glycerol + ATP <-> 1,2-diisopentadecanoyl-sn-glycerol 3-phosphate + ADP  (cytosol)
   Genes: QQY37453.1

95. isopentadecanoyl-phosphatidate cytidylyltransferase (rxn10223_c0), EC 2.7.7.41
   CTP + 1,2-diisopentadecanoyl-sn-glycerol 3-phosphate -> PPi + H+ + CDP-1,2-diisopentadecanoylglycerol  (cytosol)
   Genes: QQY38219.1

96. anteisopentadecanoyl-lipoteichoic acid synthesis (n=24), linked, N-acetylglucosamine substituted (rxn10314_c0), EC 2.7.8.-
   Anteisopentadecanoyllipoteichoic acid (n=24), linked, unsubstituted + 24 UDP-N-acetylglucosamine <-> Anteisopentadecanoyllipoteichoic acid (n=24), linked, N-acetyl-D-glucosamine + 24 UDP  (cytosol)
   Genes: QQY38393.1

97. 8-methyl-trans-dec-2-enoyl-ACP:NAD+ oxidoreductase (A-specific) (rxn05435_c0), EC 1.3.1.0
   8-methyl-trans-dec-2-enoyl-ACP + NADH + H+ -> 8-methyl-decanoyl-ACP + NAD  (cytosol)
   Genes: QQY38156.1

98. diacylglycerol kinase (n-C18:1) (rxn08300_c0), EC 2.7.1.107
   1,2-Diacyl-sn-glycerol dioctadec-11-enoyl + ATP <-> 1,2-dioctadec-11-enoyl-sn-glycerol 3-phosphate + ADP  (cytosol)
   Genes: QQY37453.1

99. CDP-diacylglycerol synthetase (n-C18:1) (rxn08312_c0), EC 2.7.7.41
   CTP + 1,2-dioctadec-11-enoyl-sn-glycerol 3-phosphate -> CDP-1,2-dioctadec-11-enoylglycerol + PPi + H+  (cytosol)
   Genes: QQY38219.1

100. diacylglycerol kinase (n-C16:0) (rxn08297_c0), EC 2.7.1.107
   1,2-Diacyl-sn-glycerol dihexadecanoyl + ATP -> 1,2-dihexadecanoyl-sn-glycerol 3-phosphate + ADP  (cytosol)
   Genes: QQY37453.1

101. CDP-diacylglycerol synthetase (n-C16:0) (rxn08309_c0), EC 2.7.7.41
   CTP + 1,2-dihexadecanoyl-sn-glycerol 3-phosphate -> CDP-1,2-dihexadecanoylglycerol + PPi + H+  (cytosol)
   Genes: QQY38219.1

102. 14-methyl-trans-pentadec-2-enoyl-ACP:NAD+ oxidoreductase (A-specific) (rxn05450_c0), EC 1.3.1.0
   14-methyl-trans-pentadec-2-enoyl-ACP + NADH + H+ -> 14-methyl-pentadecanoyl-ACP + NAD  (cytosol)
   Genes: QQY38156.1

103. 13-methyl-trans-tetra-dec-2-enoyl-ACP:NAD+ oxidoreductase (A-specific) (rxn05443_c0), EC 1.3.1.0
   13-methyl-trans-tetra-dec-2-enoyl-ACP + NADH + H+ -> 13-methyl-tetra-decanoyl-ACP + NAD  (cytosol)
   Genes: QQY38156.1

104. Undecaprenyl-diphospho-N-acetylmuramoyl-(N-acetylglucosamine)- (rxn03406_c0), EC 6.3.1.2
   Undecaprenyl-diphospho-N-acetylmuramoyl-(N-acetylglucosamine)-L-alanyl-D-glutamyl-L-lysyl-D-alanyl-D-alanine + ATP + NH3 -> Undecaprenyl-diphospho-N-acetylmuramoyl-(N-acetylglucosamine)-L-alanyl-D-glutaminyl-L-lysyl-D-alanyl-D-alanine + ADP + Phosphate + H+  (cytosol)
   Genes: QQY36750.1

105. myo-Inositol-1-phosphate synthase (rxn00609_c0)
   Inositol 1-phosphate <-> D-glucose-6-phosphate  (cytosol)
   Genes: QQY37593.1

106. 10-methyl-trans-undec-2-enoyl-ACP:NAD+ oxidoreductase (A-specific) (rxn05448_c0), EC 1.3.1.0
   10-methyl-trans-undec-2-enoyl-ACP + NADH + H+ -> 10-methyl-undecanoyl-ACP + NAD  (cytosol)
   Genes: QQY38156.1

107. 6-methyl-trans-hept-2-enoyl-ACP:NAD+ oxidoreductase (A-specific) (rxn05446_c0), EC 1.3.1.0
   6-methyl-trans-hept-2-enoyl-ACP + NADH + H+ -> 6-methyl-heptanoyl-ACP + NAD  (cytosol)
   Genes: QQY38156.1

108. 11-methyl-3-hydroxy-dodecanoyl-ACP hydro-lyase (rxn05398_c0), EC 4.2.1.0
   11-methyl-3-hydroxy-dodecanoyl-ACP <-> 11-methyl-trans-dodec-2-enoyl-ACP + H2O  (cytosol)
   Genes: QQY39837.1

109. 11-methyl-trans-dodec-2-enoyl-ACP:NAD+ oxidoreductase (A-specific) (rxn05442_c0), EC 1.3.1.0
   NADH + H+ + 11-methyl-trans-dodec-2-enoyl-ACP -> 11-methyl-dodecanoyl-ACP + NAD  (cytosol)
   Genes: QQY38156.1

110. guanylate kinase (GMP:dATP) (rxn09562_c0)
   H+ + dATP + GMP <-> GDP + dADP  (cytosol)
   Genes: QQY38475.1

111. RNA transcription (rxn13784_c0)
   -> RNA transcription  (cytosol)
   Genes: (QQY38657.1 or QQY38656.1) and QQY38993.1 and QQY38865.1 and QQY37475.1 and QQY38622.1 and (QQY38657.1 or QQY38656.1) and QQY39144.1 and QQY38911.1

112. 3-hydroxyacyl-[acyl-carrier-protein] dehydratase (n-C12:1) (rxn07976_c0), EC 4.2.1.61
   (R)-3-hydroxy-cis-dodec-5-enoyl-[acyl-carrier protein] <-> trans-3-cis-5-dodecenoyl-[acyl-carrier protein] + H2O  (cytosol)
   Genes: QQY39837.1

113. murein D,D-carboxypeptidase (murein5p4p) (periplasm) (rxn08893_c0), EC 3.4.16.4
   two linked disacharide pentapeptide and tetrapeptide murein units (uncrosslinked, middle of chain) + H2O <-> D-Alanine + two linked disacharide tetrapeptide murein units (uncrosslinked, middle of chain)  (cytosol)
   Genes: QQY38921.1

114. murein D,D-carboxypeptidase (murein5px4p) (periplasm) (rxn08890_c0), EC 3.4.16.4
   two disacharide linked murein units, pentapeptide crosslinked tetrapeptide (A2pm->D-ala) (middle of chain) + H2O <-> D-Alanine + two disacharide linked murein units, tetrapeptide corsslinked tetrapeptide (A2pm->D-ala) (middle of chain)  (cytosol)
   Genes: QQY38921.1